creinhardtii (AuReMe/aureme_docker): Butanoate metabolism
Organism: Chlamydomonas reinhardtii
19 reactions and 12 genes.

1. (3R)-3-Hydroxybutanoyl-CoA hydro-lyase, EC 4.2.1.55
   (R)-3-Hydroxybutanoyl-CoA <=> Crotonoyl-CoA + H2O  (cytosol)
   Genes: Cre02.g091850.t1.2

2. butanoyl-CoA:(acceptor) 2,3-oxidoreductase
   Butanoyl-CoA + NAD+ <=> Crotonoyl-CoA + NADH + H+  (cytosol)
   Genes: Cre06.g296400.t1.2

3. 3-Hydroxybutanoyl-CoA hydro-lyase
   (S)-3-Hydroxybutanoyl-CoA <=> Crotonoyl-CoA + H2O  (cytosol)
   Genes: Cre16.g695050.t1.2 or Cre02.g091850.t1.2

4. 3-Hydroxybutanoate:NAD+ oxidoreductase, mitochondria
   (R)-3-Hydroxybutanoate + NAD+ <=> Acetoacetate + NADH + H+  (mitochondria)
   Genes: Cre07.g352450.t1.2

5. 3-Hydroxybutanoate:NAD+ oxidoreductase, glyoxysome, EC 1.1.1.30
   (R)-3-Hydroxybutanoate + NAD+ <=> Acetoacetate + NADH + H+  (glyoxysome)
   Genes: Cre07.g352450.t1.2

6. 2-Acetolactate pyruvate-lyase (carboxylating), chloroplast, EC 2.2.1.6
   2-(alpha-Hydroxyethyl)thiamine diphosphate + Pyruvate => (S)-2-Acetolactate + Thiamine diphosphate  (chloroplast)
   Genes: Cre01.g055453.t1.1 and Cre09.g386758.t1.1

7. 2-Acetolactate pyruvate-lyase (carboxylating), mitochondria, EC 2.2.1.6
   2-(alpha-Hydroxyethyl)thiamine diphosphate + Pyruvate => (S)-2-Acetolactate + Thiamine diphosphate  (mitochondria)
   Genes: Cre01.g055453.t1.1 and Cre09.g386758.t1.1

8. butanal:NAD+ oxidoreductase (CoA-acylating)
   Butanal + CoA + NAD+ => Butanoyl-CoA + NADH + H+  (cytosol)
   Genes: Cre17.g746997.t1.1

9. butanoyl-CoA:acetate CoA transferase
   Butanoyl-CoA + Acetate <=> Butyrate (n-C4:0) + Acetyl-CoA  (cytosol)

10. butanal:NAD+ oxidoreductase (CoA-acylating), chloroplast
   Butanal + CoA + NAD+ => Butanoyl-CoA + NADH + H+  (chloroplast)
   Genes: Cre17.g746997.t1.1

11. butanol synthase, EC 1.1.1, 1.1.1.-
   Butanal + NADH + H+ => 1-Butanol + NAD+  (cytosol)
   Genes: Cre09.g398252.t1.1

12. butanol synthase (NADPH), EC 1.1.1, 1.1.1.-, 1.1.1.1
   Butanal + NADPH + H+ => 1-Butanol + NADP+  (cytosol)
   Genes: Cre09.g398252.t1.1

13. succinate-semialdehyde:NAD+ oxidoreductase, chloroplast, EC 1.2.1.16, 1.2.1.24
   Succinic semialdehyde + NAD+ + H2O => Succinate + NADH + 2 H+  (chloroplast)
   Genes: Cre08.g381702.t1.1

14. succinate-semialdehyde:NAD+ oxidoreductase, mitochondria
   Succinic semialdehyde + NAD+ + H2O => Succinate + NADH + 2 H+  (mitochondria)
   Genes: Cre08.g381702.t1.1

15. 3-Hydroxybutanoyl-CoA hydro-lyase, mitochondria
   (S)-3-Hydroxybutanoyl-CoA <=> Crotonoyl-CoA + H2O  (mitochondria)
   Genes: Cre10.g463150.t1.1 or Cre16.g695050.t1.2 or Cre03.g190850.t1.2

16. 3-Hydroxybutanoyl-CoA:NADP+ oxidoreductase, EC 1.1.1.157, 1.1.1.35
   Acetoacetyl-CoA + NADPH + H+ <=> (S)-3-Hydroxybutanoyl-CoA + NADP+  (cytosol)
   Genes: Cre12.g534350.t1.2

17. 3-Hydroxybutanoyl-CoA:NAD+ oxidoreductase
   (S)-3-Hydroxybutanoyl-CoA + NAD+ => Acetoacetyl-CoA + NADH + H+  (cytosol)
   Genes: Cre16.g695050.t1.2

18. 3-Hydroxybutanoyl-CoA:NADP+ oxidoreductase, mitochondria, EC 1.1.1.157, 1.1.1.35
   Acetoacetyl-CoA + NADPH + H+ <=> (S)-3-Hydroxybutanoyl-CoA + NADP+  (mitochondria)
   Genes: Cre12.g534350.t1.2

19. 3-Hydroxybutanoyl-CoA:NAD+ oxidoreductase, mitochondria
   (S)-3-Hydroxybutanoyl-CoA + NAD+ => Acetoacetyl-CoA + NADH + H+  (mitochondria)
   Genes: Cre16.g695050.t1.2 or Cre03.g190850.t1.2

Genes: Cre06.g296400.t1.2, Cre16.g695050.t1.2, Cre02.g091850.t1.2, Cre10.g463150.t1.1, Cre03.g190850.t1.2, Cre12.g534350.t1.2, Cre07.g352450.t1.2, Cre01.g055453.t1.1, Cre09.g386758.t1.1, Cre17.g746997.t1.1, Cre09.g398252.t1.1, Cre08.g381702.t1.1